Gut microbiome atlas model msp_0003: Propanoate metabolism
Organism: Bacteroides cellulosilyticus (metagenomic species pangenome msp_0003)
17 reactions.
The model file names no subsystems; reactions are grouped by the subsystem or pathway that their identifiers have in BiGG, VMH, KEGG or MetaCyc, so a group may be only a fragment of its pathway.

- CoA + Propionyladenylate → AMP + Propionyl-CoA in the cytosol. Propinol adenylate:CoA ligase (AMP-forming) (EC 6.2.1.1, 6.2.1.17), no gene assigned.
- Phosphate + H+ + Propionyl-CoA ⇌ CoA + Propionyl phosphate in the cytosol. acetyl-CoA:phosphate acetyltransferase (EC 2.3.1.8), no gene assigned.
- ADP + Propionyl phosphate → ATP + H+ + Propionate in the cytosol. ATP:acetate phosphotransferase (EC 2.7.2.1, 2.7.2.15), no gene assigned.
- Propionate + Lactoyl-CoA ⇌ Propionyl-CoA + L-Lactate in the cytosol. Acetyl-CoA:propanoate CoA-transferase (EC 2.8.3.1), no gene assigned.
- H2O + Oxaloacetate + Propionyl-CoA → CoA + H+ + 2-Methylcitrate in the cytosol. 2-Methylcitrate oxaloacetate-lyase (EC 2.3.3.5, 4.1.3.31), no gene assigned.
- 2-Methylcitrate ⇌ H2O + cis-2-Methylaconitate in the cytosol. 2-Hydroxybutane-1,2,3-tricarboxylate hydro-lyase (EC 4.2.1.79), no gene assigned.
- Propionyl-CoA + Electron-transferring flavoprotein ⇌ Acrylyl-CoA + Reduced electron-transferring flavoprotein in the cytosol. Propanoyl-CoA:(acceptor) 2,3-oxidoreductase (EC 1.3.99.3), no gene assigned.
- CoA + 2-Oxobutyrate + 2 Oxidizedferredoxin ⇌ CO2 + 2 H+ + Propionyl-CoA + 2 Reducedferredoxin in the cytosol. 2-oxobutanoate:ferredoxin 2-oxidoreductase (CoA-propanoylating) (EC 1.2.7.1, 1.2.7.2), no gene assigned.
- H2O + 1-Aminocyclopropane-1-carboxylate → NH3 + 2-Oxobutyrate in the cytosol. 1-Aminocyclopropane-1-carboxylate endolyase (deaminating) (EC 3.5.99.7), no gene assigned.
- NADH + H+ + 2-Oxobutyrate → NAD + 2-Hydroxybutyrate in the cytosol. 2-Hydroxybutyrate:NAD+ oxidoreductase (EC 1.1.1.27), no gene assigned.
- CoA + 2-Oxobutyrate → Formate + Propionyl-CoA in the cytosol. Acetyl-CoA:formate C-acetyltransferase (EC 2.3.1.54), no gene assigned.
- Glycerone-phosphate → Phosphate + H+ + 2-Oxopropanal in the cytosol. Glycerone-phosphate phospho-lyase (EC 4.2.3.3), no gene assigned.
- PPi + Propionyladenylate → ATP + H+ + Propionate in the cytosol. Propanoate:CoA ligase (AMP-forming) (EC 6.2.1.1, 6.2.1.17), no gene assigned.
- Acetate + Acetoacetyl-CoA ⇌ Acetyl-CoA + Acetoacetate in the cytosol. Acetoacetyl-CoA:acetate CoA-transferase (EC 2.8.3.8), no gene assigned.
- NADH + H+ + L-Lactaldehyde → NAD + 1,2-Propanediol in the cytosol. Propane-1,2-diol:NAD+ oxidoreductase (EC 1.1.1.77), no gene assigned.
- 1,2-Propanediol → H2O + Propanal in the cytosol. Propane-1,2-diol hydro-lyase (EC 4.2.1.28), no gene assigned.
- NADH + H+ + Propanal → NAD + Optal in the cytosol. Propane-1,3-diol:NAD+ 1-oxidoreductase (EC 1.1.1.202), no gene assigned.